SRR9206189.asm1 (Gibbons-Lab/2021_microbiome_course_data): Energy Production and Conversion
Organism: an organism or community that the file does not name
8 reactions and 7 genes.
The model file names no subsystems; reactions are grouped by the subsystem or pathway that their identifiers have in BiGG, VMH, KEGG or MetaCyc, so a group may be only a fragment of its pathway.

1. Acetolactate synthase (ACLS_a), EC 2.2.1.6
   H+ + Pyruvate + Thiamine diphosphate → CO2 + Hydroxy ethyl Thiamin diphosphate  (cytosol)
   Genes: k141_32_30
   MetaNetX MNXR95272

2. FADH2 dehydrogenase (menaquinone 7 as acceptor) (FADH2D)
   FADH2 + Menaquinone 7 → FAD + Menaquinol 7  (cytosol)
   Genes: k141_101_26

3. Isocitrate:NADP+ oxidoreductase (decarboxylating) (ICITRED)
   Isocitrate + NADP+ ⇌ H+ + NADPH + Oxalosuccinate  (cytosol)
   Genes: k141_99_237

4. Oxalosuccinate carboxy-lyase (2-oxoglutarate-forming) (OSUCCL)
   H+ + Oxalosuccinate → 2-Oxoglutarate + CO2  (cytosol)
   Genes: k141_99_237

5. Phosphofructokinase (s7p) (PFK_4)
   ATP + Sedoheptulose 7-phosphate → ADP + Sedoheptulose 1,7-bisphosphate + H+  (cytosol)
   Genes: k141_99_229

6. Pyruvate:menaquinone oxidoreductase (POX3)
   H2O + Menaquinone 7 + Pyruvate → Acetate + CO2 + Menaquinol 7  (cytosol)
   Genes: k141_24_42

7. Acetyl-CoA synthetase (ACS_1)
   Acetate + ATP + CoA → Acetyl-CoA + AMP + Diphosphate  (cytosol)
   Genes: k141_43_30

8. Succinate dehydrogenase dehydrogenase (menaquinone 8 as acceptor) (SUCD2)
   FAD + 2 H+ + Menaquinone 7 + Succinate → FADH2 + Fumarate + Menaquinol 7  (cytosol)
   Genes: k141_30_95